A KEGG organism pathway
Organism: Brucella suis ZW046 (Prokaryotes > Bacteria > Alphaproteobacteria > Brucella)
Derived from the reference map by orthology, which does not show that the pathway is active here.

[Reaction sequence 1]
(1) Acetyl-[acyl-carrier protein] + Malonyl-[acyl-carrier protein] => Acetoacetyl-[acp]. Acetyl-[acyl-carrier protein] + Malonyl-[acyl-carrier protein] <=> Acetoacetyl-[acp] + CO2 + Acyl-carrier protein (R04355, EC 2.3.1.179, 2.3.1.41). Catalysed by 3-oxoacyl-[acyl-carrier-protein] synthase I: IY72_10675; 3-oxoacyl-[acyl-carrier-protein] synthase II: IY72_02075, IY72_03985, IY72_03990.
(2) Acetoacetyl-[acp] => (3R)-3-Hydroxybutanoyl-[acyl-carrier protein]. (3R)-3-Hydroxybutanoyl-[acyl-carrier protein] + NADP+ <=> Acetoacetyl-[acp] + NADPH + H+ (R04533, EC 1.1.1.100). Catalysed by 3-oxoacyl-[acyl-carrier protein] reductase: IY72_02065, IY72_10060, IY72_12590, fabG (IY72_14845), fabG (IY72_16015), IY72_17175.
(3) (3R)-3-Hydroxybutanoyl-[acyl-carrier protein] => But-2-enoyl-[acyl-carrier protein]. (3R)-3-Hydroxybutanoyl-[acyl-carrier protein] <=> But-2-enoyl-[acyl-carrier protein] + H2O (R04428, EC 4.2.1.59). Catalysed by 3-hydroxyacyl-[acyl-carrier protein] dehydratase / trans-2-decenoyl-[acyl-carrier protein] isomerase: IY72_10680; 3-hydroxyacyl-[acyl-carrier-protein] dehydratase: IY72_05460.
(4) But-2-enoyl-[acyl-carrier protein] => Butyryl-[acp]. Butyryl-[acp] + NAD+ <=> But-2-enoyl-[acyl-carrier protein] + NADH + H+ (R04429, EC 1.3.1.9). Catalysed by enoyl-[acyl-carrier protein] reductase I: IY72_01880, IY72_10670. Alternatively: Butyryl-[acp] + NADP+ <=> But-2-enoyl-[acyl-carrier protein] + NADPH + H+ (R04430, EC 1.3.1.10). Catalysed by enoyl-[acyl-carrier protein] reductase I: IY72_01880, IY72_10670.
(5) Butyryl-[acp] + Malonyl-[acyl-carrier protein] => 3-Oxohexanoyl-[acp]. Butyryl-[acp] + Malonyl-[acyl-carrier protein] <=> 3-Oxohexanoyl-[acp] + CO2 + Acyl-carrier protein (R04952, EC 2.3.1.179, 2.3.1.41). Catalysed by 3-oxoacyl-[acyl-carrier-protein] synthase I: IY72_10675; 3-oxoacyl-[acyl-carrier-protein] synthase II: IY72_02075, IY72_03985, IY72_03990.
(6) 3-Oxohexanoyl-[acp] => (3R)-3-Hydroxyhexanoyl-[acyl-carrier protein]. (3R)-3-Hydroxyhexanoyl-[acyl-carrier protein] + NADP+ <=> 3-Oxohexanoyl-[acp] + NADPH + H+ (R04953, EC 1.1.1.100). Catalysed by 3-oxoacyl-[acyl-carrier protein] reductase: IY72_02065, IY72_10060, IY72_12590, fabG, IY72_17175.
(7) (3R)-3-Hydroxyhexanoyl-[acyl-carrier protein] => trans-Hex-2-enoyl-[acp]. (3R)-3-Hydroxyhexanoyl-[acyl-carrier protein] <=> trans-Hex-2-enoyl-[acp] + H2O (R04954, EC 4.2.1.59). Catalysed by 3-hydroxyacyl-[acyl-carrier protein] dehydratase / trans-2-decenoyl-[acyl-carrier protein] isomerase: IY72_10680; 3-hydroxyacyl-[acyl-carrier-protein] dehydratase: IY72_05460.
(8) trans-Hex-2-enoyl-[acp] => Hexanoyl-[acp]. Hexanoyl-[acp] + NAD+ <=> trans-Hex-2-enoyl-[acp] + NADH + H+ (R04955, EC 1.3.1.9). Catalysed by enoyl-[acyl-carrier protein] reductase I: IY72_01880, IY72_10670. Alternatively: Hexanoyl-[acp] + NADP+ <=> trans-Hex-2-enoyl-[acp] + NADPH + H+ (R04956, EC 1.3.1.10). Catalysed by enoyl-[acyl-carrier protein] reductase I: IY72_01880, IY72_10670.
(9) Hexanoyl-[acp] + Malonyl-[acyl-carrier protein] => 3-Oxooctanoyl-[acp]. Hexanoyl-[acp] + Malonyl-[acyl-carrier protein] <=> 3-Oxooctanoyl-[acp] + CO2 + Acyl-carrier protein (R04957, EC 2.3.1.179, 2.3.1.41). Catalysed by 3-oxoacyl-[acyl-carrier-protein] synthase I: IY72_10675; 3-oxoacyl-[acyl-carrier-protein] synthase II: IY72_02075, IY72_03985, IY72_03990.
(10) 3-Oxooctanoyl-[acp] => (3R)-3-Hydroxyoctanoyl-[acyl-carrier protein]. (3R)-3-Hydroxyoctanoyl-[acyl-carrier protein] + NADP+ <=> 3-Oxooctanoyl-[acp] + NADPH + H+ (R04536, EC 1.1.1.100). Catalysed by 3-oxoacyl-[acyl-carrier protein] reductase: IY72_02065, IY72_10060, IY72_12590, fabG, IY72_17175.
(11) (3R)-3-Hydroxyoctanoyl-[acyl-carrier protein] => trans-Oct-2-enoyl-[acp]. (3R)-3-Hydroxyoctanoyl-[acyl-carrier protein] <=> trans-Oct-2-enoyl-[acp] + H2O (R04537, EC 4.2.1.59). Catalysed by 3-hydroxyacyl-[acyl-carrier protein] dehydratase / trans-2-decenoyl-[acyl-carrier protein] isomerase: IY72_10680; 3-hydroxyacyl-[acyl-carrier-protein] dehydratase: IY72_05460.
(12) trans-Oct-2-enoyl-[acp] => Octanoyl-[acp]. Octanoyl-[acp] + NAD+ <=> trans-Oct-2-enoyl-[acp] + NADH + H+ (R04958, EC 1.3.1.9). Catalysed by enoyl-[acyl-carrier protein] reductase I: IY72_01880, IY72_10670. Alternatively: Octanoyl-[acp] + NADP+ <=> trans-Oct-2-enoyl-[acp] + NADPH + H+ (R04959, EC 1.3.1.10). Catalysed by enoyl-[acyl-carrier protein] reductase I: IY72_01880, IY72_10670.
(13) Octanoyl-[acp] + Malonyl-[acyl-carrier protein] => 3-Oxodecanoyl-[acp]. Octanoyl-[acp] + Malonyl-[acyl-carrier protein] <=> 3-Oxodecanoyl-[acp] + CO2 + Acyl-carrier protein (R04960, EC 2.3.1.179, 2.3.1.41). Catalysed by 3-oxoacyl-[acyl-carrier-protein] synthase I: IY72_10675; 3-oxoacyl-[acyl-carrier-protein] synthase II: IY72_02075, IY72_03985, IY72_03990.
(14) 3-Oxodecanoyl-[acp] => (3R)-3-Hydroxydecanoyl-[acyl-carrier protein]. (3R)-3-Hydroxydecanoyl-[acyl-carrier protein] + NADP+ <=> 3-Oxodecanoyl-[acp] + NADPH (R04534, EC 1.1.1.100). Catalysed by 3-oxoacyl-[acyl-carrier protein] reductase: IY72_02065, IY72_10060, IY72_12590, fabG, IY72_17175.
(15) (3R)-3-Hydroxydecanoyl-[acyl-carrier protein] => trans-Dec-2-enoyl-[acp]. (3R)-3-Hydroxydecanoyl-[acyl-carrier protein] <=> trans-Dec-2-enoyl-[acp] + H2O (R04535, EC 4.2.1.59). Catalysed by 3-hydroxyacyl-[acyl-carrier protein] dehydratase / trans-2-decenoyl-[acyl-carrier protein] isomerase: IY72_10680; 3-hydroxyacyl-[acyl-carrier-protein] dehydratase: IY72_05460.
(16) trans-Dec-2-enoyl-[acp] => Decanoyl-[acp]. Decanoyl-[acp] + NAD+ <=> trans-Dec-2-enoyl-[acp] + NADH + H+ (R04961, EC 1.3.1.9). Catalysed by enoyl-[acyl-carrier protein] reductase I: IY72_01880, IY72_10670. Alternatively: Decanoyl-[acp] + NADP+ <=> trans-Dec-2-enoyl-[acp] + NADPH + H+ (R04962, EC 1.3.1.10). Catalysed by enoyl-[acyl-carrier protein] reductase I: IY72_01880, IY72_10670.
(17) Decanoyl-[acp] + Malonyl-[acyl-carrier protein] => 3-Oxododecanoyl-[acp]. Decanoyl-[acp] + Malonyl-[acyl-carrier protein] <=> 3-Oxododecanoyl-[acp] + CO2 + Acyl-carrier protein (R04963, EC 2.3.1.179, 2.3.1.41). Catalysed by 3-oxoacyl-[acyl-carrier-protein] synthase I: IY72_10675; 3-oxoacyl-[acyl-carrier-protein] synthase II: IY72_02075, IY72_03985, IY72_03990.
(18) 3-Oxododecanoyl-[acp] => (3R)-3-Hydroxydodecanoyl-[acyl-carrier protein]. (3R)-3-Hydroxydodecanoyl-[acyl-carrier protein] + NADP+ <=> 3-Oxododecanoyl-[acp] + NADPH + H+ (R04964, EC 1.1.1.100). Catalysed by 3-oxoacyl-[acyl-carrier protein] reductase: IY72_02065, IY72_10060, IY72_12590, fabG, IY72_17175.
(19) (3R)-3-Hydroxydodecanoyl-[acyl-carrier protein] => trans-Dodec-2-enoyl-[acp]. (3R)-3-Hydroxydodecanoyl-[acyl-carrier protein] <=> trans-Dodec-2-enoyl-[acp] + H2O (R04965, EC 4.2.1.59). Catalysed by 3-hydroxyacyl-[acyl-carrier protein] dehydratase / trans-2-decenoyl-[acyl-carrier protein] isomerase: IY72_10680; 3-hydroxyacyl-[acyl-carrier-protein] dehydratase: IY72_05460.
(20) trans-Dodec-2-enoyl-[acp] => Dodecanoyl-[acyl-carrier protein]. Dodecanoyl-[acyl-carrier protein] + NAD+ <=> trans-Dodec-2-enoyl-[acp] + NADH + H+ (R04724, EC 1.3.1.9). Catalysed by enoyl-[acyl-carrier protein] reductase I: IY72_01880, IY72_10670. Alternatively: Dodecanoyl-[acyl-carrier protein] + NADP+ <=> trans-Dodec-2-enoyl-[acp] + NADPH + H+ (R04725, EC 1.3.1.10). Catalysed by enoyl-[acyl-carrier protein] reductase I: IY72_01880, IY72_10670.
(21) Dodecanoyl-[acyl-carrier protein] + Malonyl-[acyl-carrier protein] => 3-Oxotetradecanoyl-[acp]. Dodecanoyl-[acyl-carrier protein] + Malonyl-[acyl-carrier protein] <=> 3-Oxotetradecanoyl-[acp] + CO2 + Acyl-carrier protein (R04726, EC 2.3.1.179, 2.3.1.41). Catalysed by 3-oxoacyl-[acyl-carrier-protein] synthase I: IY72_10675; 3-oxoacyl-[acyl-carrier-protein] synthase II: IY72_02075, IY72_03985, IY72_03990.
(22) 3-Oxotetradecanoyl-[acp] => (3R)-3-Hydroxytetradecanoyl-[acyl-carrier protein]. (3R)-3-Hydroxytetradecanoyl-[acyl-carrier protein] + NADP+ <=> 3-Oxotetradecanoyl-[acp] + NADPH + H+ (R04566, EC 1.1.1.100). Catalysed by 3-oxoacyl-[acyl-carrier protein] reductase: IY72_02065, IY72_10060, IY72_12590, fabG, IY72_17175.
(23) (3R)-3-Hydroxytetradecanoyl-[acyl-carrier protein] => trans-Tetradec-2-enoyl-[acp]. (3R)-3-Hydroxytetradecanoyl-[acyl-carrier protein] <=> trans-Tetradec-2-enoyl-[acp] + H2O (R04568, EC 4.2.1.59). Catalysed by 3-hydroxyacyl-[acyl-carrier protein] dehydratase / trans-2-decenoyl-[acyl-carrier protein] isomerase: IY72_10680; 3-hydroxyacyl-[acyl-carrier-protein] dehydratase: IY72_05460.
(24) trans-Tetradec-2-enoyl-[acp] => Tetradecanoyl-[acp]. Tetradecanoyl-[acp] + NAD+ <=> trans-Tetradec-2-enoyl-[acp] + NADH + H+ (R04966, EC 1.3.1.9). Catalysed by enoyl-[acyl-carrier protein] reductase I: IY72_01880, IY72_10670. Alternatively: Tetradecanoyl-[acp] + NADP+ <=> trans-Tetradec-2-enoyl-[acp] + NADPH + H+ (R04967, EC 1.3.1.10). Catalysed by enoyl-[acyl-carrier protein] reductase I: IY72_01880, IY72_10670.
(25) Tetradecanoyl-[acp] + Malonyl-[acyl-carrier protein] => 3-Oxohexadecanoyl-[acp]. Tetradecanoyl-[acp] + Malonyl-[acyl-carrier protein] <=> 3-Oxohexadecanoyl-[acp] + CO2 + Acyl-carrier protein (R04968, EC 2.3.1.179, 2.3.1.41). Catalysed by 3-oxoacyl-[acyl-carrier-protein] synthase I: IY72_10675; 3-oxoacyl-[acyl-carrier-protein] synthase II: IY72_02075, IY72_03985, IY72_03990.
(26) 3-Oxohexadecanoyl-[acp] => (3R)-3-Hydroxypalmitoyl-[acyl-carrier protein]. (3R)-3-Hydroxypalmitoyl-[acyl-carrier protein] + NADP+ <=> 3-Oxohexadecanoyl-[acp] + NADPH + H+ (R04543, EC 1.1.1.100). Catalysed by 3-oxoacyl-[acyl-carrier protein] reductase: IY72_02065, IY72_10060, IY72_12590, fabG, IY72_17175.
(27) (3R)-3-Hydroxypalmitoyl-[acyl-carrier protein] => trans-Hexadec-2-enoyl-[acp]. (3R)-3-Hydroxypalmitoyl-[acyl-carrier protein] <=> trans-Hexadec-2-enoyl-[acp] + H2O (R04544, EC 4.2.1.59). Catalysed by 3-hydroxyacyl-[acyl-carrier protein] dehydratase / trans-2-decenoyl-[acyl-carrier protein] isomerase: IY72_10680; 3-hydroxyacyl-[acyl-carrier-protein] dehydratase: IY72_05460.
(28) trans-Hexadec-2-enoyl-[acp] => Hexadecanoyl-[acp]. Hexadecanoyl-[acp] + NAD+ <=> trans-Hexadec-2-enoyl-[acp] + NADH + H+ (R04969, EC 1.3.1.9). Catalysed by enoyl-[acyl-carrier protein] reductase I: IY72_01880, IY72_10670. Alternatively: Hexadecanoyl-[acp] + NADP+ <=> trans-Hexadec-2-enoyl-[acp] + NADPH + H+ (R04970, EC 1.3.1.10). Catalysed by enoyl-[acyl-carrier protein] reductase I: IY72_01880, IY72_10670.

[Reaction sequence 2 (genes listed for only part of it)]
(1) Acetyl-CoA => Malonyl-CoA. ATP + Acetyl-CoA + HCO3- <=> ADP + Orthophosphate + Malonyl-CoA (R00742, EC 6.4.1.2). Catalysed by acetyl-CoA carboxylase, biotin carboxylase subunit: IY72_04250, IY72_12090; acetyl-CoA carboxylase carboxyl transferase subunit alpha: IY72_10005; acetyl-CoA carboxylase carboxyl transferase subunit beta: IY72_10360; acetyl-CoA carboxylase biotin carboxyl carrier protein: IY72_04255, IY72_12085.
(2) Malonyl-CoA => Malonyl-[acyl-carrier protein]. Malonyl-CoA + Acyl-carrier protein <=> CoA + Malonyl-[acyl-carrier protein] (R01626, EC 2.3.1.39). Catalysed by [acyl-carrier-protein] S-malonyltransferase: IY72_02060.
(3) From the substrate of step 1: Acetyl-CoA => Acetyl-[acyl-carrier protein]. Reaction R01624. No gene is listed for this step.
(4) Acetyl-[acyl-carrier protein] + Malonyl-[acyl-carrier protein] => Acetoacetyl-[acp]. Reaction R04355 (IY72_10675, IY72_02075, IY72_03985, IY72_03990), as in step 1 of reaction sequence 1.
* Alternative to steps 3-4: Acetyl-CoA + Malonyl-[acyl-carrier protein] => Acetoacetyl-[acp]. Acetyl-CoA + Malonyl-[acyl-carrier protein] <=> Acetoacetyl-[acp] + CoA + CO2 (R10707, EC 2.3.1.180). Catalysed by 3-oxoacyl-[acyl-carrier-protein] synthase III: IY72_03615, IY72_13060.

[Reaction sequence 3 (genes listed for only part of it)]
(1) Palmitoyl-CoA => trans-Hexadec-2-enoyl-CoA. Palmitoyl-CoA + FAD <=> trans-Hexadec-2-enoyl-CoA + FADH2 (R01279, EC 1.3.8.7). Catalysed by acyl-CoA dehydrogenase: IY72_14960.
(2) trans-Hexadec-2-enoyl-CoA <=> (S)-3-Hydroxyhexadecanoyl-CoA. (S)-3-Hydroxyhexadecanoyl-CoA <=> trans-Hexadec-2-enoyl-CoA + H2O (R04738, EC 4.2.1.17). Catalysed by enoyl-CoA hydratase: IY72_07565, IY72_09940, IY72_10735, IY72_11720, IY72_16425; 3-hydroxyacyl-CoA dehydrogenase / enoyl-CoA hydratase / 3-hydroxybutyryl-CoA epimerase: IY72_14930.
(3) (S)-3-Hydroxyhexadecanoyl-CoA <=> 3-Oxopalmitoyl-CoA. (S)-3-Hydroxyhexadecanoyl-CoA + NAD+ <=> 3-Oxopalmitoyl-CoA + NADH + H+ (R04737, EC 1.1.1.35). Catalysed by 3-hydroxyacyl-CoA dehydrogenase / enoyl-CoA hydratase / 3-hydroxybutyryl-CoA epimerase: IY72_14930.
(4) 3-Oxopalmitoyl-CoA <=> Tetradecanoyl-CoA + Acetyl-CoA. Reaction R03991. No gene is listed for this step.
(5) Tetradecanoyl-CoA => trans-Tetradec-2-enoyl-CoA. Tetradecanoyl-CoA + FAD <=> trans-Tetradec-2-enoyl-CoA + FADH2 (R03990, EC 1.3.8.7). Catalysed by acyl-CoA dehydrogenase: IY72_14960.
(6) trans-Tetradec-2-enoyl-CoA <=> (S)-3-Hydroxytetradecanoyl-CoA. (S)-3-Hydroxytetradecanoyl-CoA <=> trans-Tetradec-2-enoyl-CoA + H2O (R04740, EC 4.2.1.17). Catalysed by enoyl-CoA hydratase: IY72_07565, IY72_09940, IY72_10735, IY72_11720, IY72_16425; 3-hydroxyacyl-CoA dehydrogenase / enoyl-CoA hydratase / 3-hydroxybutyryl-CoA epimerase: IY72_14930.
(7) (S)-3-Hydroxytetradecanoyl-CoA <=> 3-Oxotetradecanoyl-CoA. (S)-3-Hydroxytetradecanoyl-CoA + NAD+ <=> 3-Oxotetradecanoyl-CoA + NADH (R04739, EC 1.1.1.35). Catalysed by 3-hydroxyacyl-CoA dehydrogenase / enoyl-CoA hydratase / 3-hydroxybutyryl-CoA epimerase: IY72_14930.
(8) 3-Oxotetradecanoyl-CoA <=> Lauroyl-CoA + Acetyl-CoA. Reaction R03858. No gene is listed for this step.
(9) Lauroyl-CoA => 2-trans-Dodecenoyl-CoA. Lauroyl-CoA + FAD <=> 2-trans-Dodecenoyl-CoA + FADH2 (R03857, EC 1.3.8.7). Catalysed by acyl-CoA dehydrogenase: IY72_14960.
(10) 2-trans-Dodecenoyl-CoA <=> (S)-3-Hydroxydodecanoyl-CoA. (S)-3-Hydroxydodecanoyl-CoA <=> 2-trans-Dodecenoyl-CoA + H2O (R04170, EC 4.2.1.17). Catalysed by enoyl-CoA hydratase: IY72_07565, IY72_09940, IY72_10735, IY72_11720, IY72_16425; 3-hydroxyacyl-CoA dehydrogenase / enoyl-CoA hydratase / 3-hydroxybutyryl-CoA epimerase: IY72_14930.
(11) (S)-3-Hydroxydodecanoyl-CoA <=> 3-Oxododecanoyl-CoA. (S)-3-Hydroxydodecanoyl-CoA + NAD+ <=> 3-Oxododecanoyl-CoA + NADH + H+ (R04741, EC 1.1.1.35). Catalysed by 3-hydroxyacyl-CoA dehydrogenase / enoyl-CoA hydratase / 3-hydroxybutyryl-CoA epimerase: IY72_14930.
(12) 3-Oxododecanoyl-CoA <=> Decanoyl-CoA + Acetyl-CoA. Reaction R04742. No gene is listed for this step.
(13) Decanoyl-CoA => trans-Dec-2-enoyl-CoA. Decanoyl-CoA + FAD <=> trans-Dec-2-enoyl-CoA + FADH2 (R04754, EC 1.3.8.7). Catalysed by acyl-CoA dehydrogenase: IY72_14960.
(14) trans-Dec-2-enoyl-CoA <=> (S)-Hydroxydecanoyl-CoA. (S)-Hydroxydecanoyl-CoA <=> trans-Dec-2-enoyl-CoA + H2O (R04744, EC 4.2.1.17). Catalysed by enoyl-CoA hydratase: IY72_07565, IY72_09940, IY72_10735, IY72_11720, IY72_16425; 3-hydroxyacyl-CoA dehydrogenase / enoyl-CoA hydratase / 3-hydroxybutyryl-CoA epimerase: IY72_14930.
(15) (S)-Hydroxydecanoyl-CoA <=> 3-Oxodecanoyl-CoA. Reaction R04743. No gene is listed for this step.
(16) 3-Oxodecanoyl-CoA <=> Octanoyl-CoA + Acetyl-CoA. Reaction R03778. No gene is listed for this step.
(17) Octanoyl-CoA => trans-Oct-2-enoyl-CoA. Octanoyl-CoA + FAD <=> trans-Oct-2-enoyl-CoA + FADH2 (R03777, EC 1.3.8.7). Catalysed by acyl-CoA dehydrogenase: IY72_14960.
(18) trans-Oct-2-enoyl-CoA <=> (S)-3-Hydroxyoctanoyl-CoA. (S)-3-Hydroxyoctanoyl-CoA <=> trans-Oct-2-enoyl-CoA + H2O (R04746, EC 4.2.1.17). Catalysed by enoyl-CoA hydratase: IY72_07565, IY72_09940, IY72_10735, IY72_11720, IY72_16425; 3-hydroxyacyl-CoA dehydrogenase / enoyl-CoA hydratase / 3-hydroxybutyryl-CoA epimerase: IY72_14930.
(19) (S)-3-Hydroxyoctanoyl-CoA <=> 3-Oxooctanoyl-CoA. (S)-3-Hydroxyoctanoyl-CoA + NAD+ <=> 3-Oxooctanoyl-CoA + NADH + H+ (R04745, EC 1.1.1.35). Catalysed by 3-hydroxyacyl-CoA dehydrogenase / enoyl-CoA hydratase / 3-hydroxybutyryl-CoA epimerase: IY72_14930.
(20) 3-Oxooctanoyl-CoA <=> Hexanoyl-CoA + Acetyl-CoA. Reaction R04747. No gene is listed for this step.
(21) Hexanoyl-CoA => trans-Hex-2-enoyl-CoA. Hexanoyl-CoA + FAD <=> trans-Hex-2-enoyl-CoA + FADH2 (R04751, EC 1.3.8.1, 1.3.8.7). Catalysed by butyryl-CoA dehydrogenase: IY72_12860; acyl-CoA dehydrogenase: IY72_14960.
(22) trans-Hex-2-enoyl-CoA <=> (S)-Hydroxyhexanoyl-CoA. (S)-Hydroxyhexanoyl-CoA <=> trans-Hex-2-enoyl-CoA + H2O (R04749, EC 4.2.1.17). Catalysed by enoyl-CoA hydratase: IY72_07565, IY72_09940, IY72_10735, IY72_11720, IY72_16425; 3-hydroxyacyl-CoA dehydrogenase / enoyl-CoA hydratase / 3-hydroxybutyryl-CoA epimerase: IY72_14930.
(23) (S)-Hydroxyhexanoyl-CoA <=> 3-Oxohexanoyl-CoA. (S)-Hydroxyhexanoyl-CoA + NAD+ <=> 3-Oxohexanoyl-CoA + NADH + H+ (R04748, EC 1.1.1.35). Catalysed by 3-hydroxyacyl-CoA dehydrogenase / enoyl-CoA hydratase / 3-hydroxybutyryl-CoA epimerase: IY72_14930.
(24) 3-Oxohexanoyl-CoA <=> Butanoyl-CoA + Acetyl-CoA. Acetyl-CoA + Butanoyl-CoA <=> CoA + 3-Oxohexanoyl-CoA (R01177, EC 2.3.1.9). Catalysed by acetyl-CoA C-acetyltransferase: IY72_08455, IY72_12865, IY72_14095, IY72_14935.
(25) Butanoyl-CoA <=> Crotonoyl-CoA. Butanoyl-CoA + FAD <=> FADH2 + Crotonoyl-CoA (R01175, EC 1.3.8.1, 1.3.8.7). Catalysed by butyryl-CoA dehydrogenase: IY72_12860; acyl-CoA dehydrogenase: IY72_14960.
(26) Crotonoyl-CoA <=> (S)-3-Hydroxybutanoyl-CoA. (S)-3-Hydroxybutanoyl-CoA <=> Crotonoyl-CoA + H2O (R03026, EC 4.2.1.17). Catalysed by enoyl-CoA hydratase: IY72_07565, IY72_09940, IY72_10735, IY72_11720, IY72_16425; 3-hydroxyacyl-CoA dehydrogenase / enoyl-CoA hydratase / 3-hydroxybutyryl-CoA epimerase: IY72_14930.
(27) (S)-3-Hydroxybutanoyl-CoA <=> Acetoacetyl-CoA. (S)-3-Hydroxybutanoyl-CoA + NAD+ <=> Acetoacetyl-CoA + NADH + H+ (R01975, EC 1.1.1.35). Catalysed by 3-hydroxyacyl-CoA dehydrogenase / enoyl-CoA hydratase / 3-hydroxybutyryl-CoA epimerase: IY72_14930.
(28) Acetoacetyl-CoA <=> Acetyl-CoA. 2 Acetyl-CoA <=> CoA + Acetoacetyl-CoA (R00238, EC 2.3.1.9). Catalysed by acetyl-CoA C-acetyltransferase: IY72_08455, IY72_12865, IY72_14095, IY72_14935.

[Further reactions]
* Hexadecanoic acid => Palmitoyl-CoA. ATP + Hexadecanoic acid + CoA <=> AMP + Palmitoyl-CoA + Diphosphate (R01280, EC 6.2.1.3). Catalysed by long-chain-fatty-acid---CoA ligase: IY72_01285.
* Hexadecanoyl-[acp] => 3-Oxostearoyl-[acp]. Hexadecanoyl-[acp] + Malonyl-[acyl-carrier protein] <=> 3-Oxostearoyl-[acp] + Acyl-carrier protein + CO2 (R07762, EC 2.3.1.179, 2.3.1.41). Catalysed by 3-oxoacyl-[acyl-carrier-protein] synthase I: IY72_10675; 3-oxoacyl-[acyl-carrier-protein] synthase II: IY72_02075, IY72_03985, IY72_03990.
* 3-Oxostearoyl-[acp] => (3R)-3-Hydroxyoctadecanoyl-[acyl-carrier protein]. 3-Oxostearoyl-[acp] + NADPH + H+ <=> (3R)-3-Hydroxyoctadecanoyl-[acyl-carrier protein] + NADP+ (R07763, EC 1.1.1.100). Catalysed by 3-oxoacyl-[acyl-carrier protein] reductase: IY72_02065, IY72_10060, IY72_12590, fabG, IY72_17175.
* (3R)-3-Hydroxyoctadecanoyl-[acyl-carrier protein] => (2E)-Octadecenoyl-[acp]. (3R)-3-Hydroxyoctadecanoyl-[acyl-carrier protein] <=> (2E)-Octadecenoyl-[acp] + H2O (R07764, EC 2.3.1.-, 4.2.1.-). Catalysed by 3-hydroxyacyl-[acyl-carrier-protein] dehydratase: IY72_05460.
* (2E)-Octadecenoyl-[acp] => Octadecanoyl-[acyl-carrier protein]. (2E)-Octadecenoyl-[acp] + NADH + H+ <=> Octadecanoyl-[acyl-carrier protein] + NAD+ (R07765, EC 1.3.1.9). Catalysed by enoyl-[acyl-carrier protein] reductase I: IY72_01880, IY72_10670.

The pathway described above: Fatty acid metabolism - Brucella suis ZW046
KEGG pathway bsg01212
Class: Pathway map

[Modules complete in this genome]
* beta-Oxidation, acyl-CoA synthesis (M00086)
* Fatty acid biosynthesis, initiation (M00082)
* Fatty acid biosynthesis, elongation (M00083)

[Related pathways]
* Citrate cycle (TCA cycle)
